Carbon fixation in photosynthetic organisms in [Clostridium] sp. 42 12 & CAG:75 (metagenomic species pangenome msp_0194)
Subsystem of Gut microbiome atlas model msp_0194, a genome-scale metabolic model of [Clostridium] sp. 42 12 & CAG:75 (metagenomic species pangenome msp_0194). It holds 3 reactions.
The model file names no subsystems; reactions are grouped by the subsystem or pathway that their identifiers have in BiGG, VMH, KEGG or MetaCyc, so a group may be only a fragment of its pathway.

1. D-Fructose-6-phosphate D-erythrose-4-phosphate-lyase, EC 4.1.2.9, 4.1.2.22
   Phosphate + H+ + D-fructose-6-phosphate => H2O + Acetylphosphate + D-Erythrose4-phosphate  (cytosol)

2. D-Fructose 6-phosphate:D-glyceraldehyde-3-phosphate glycolaldehyde, EC 2.2.1.1
   D-fructose-6-phosphate + Glyceraldehyde3-phosphate <=> D-Xylulose5-phosphate + D-Erythrose4-phosphate  (cytosol)

3. Sedoheptulose 1,7-bisphosphate D-glyceraldehyde-3-phosphate-lyase, EC 4.1.2.13
   Sedoheptulose 1,7-bisphosphate <=> Glycerone-phosphate + D-Erythrose4-phosphate  (cytosol)